355276.3 (emmamglass/PATHGENN): Galactose metabolism
Organism: Leptospira borgpetersenii serovar Hardjo-bovis str. L550
15 reactions and 8 genes.
The model file names no subsystems; reactions are grouped by the subsystem or pathway that their identifiers have in BiGG, VMH, KEGG or MetaCyc, so a group may be only a fragment of its pathway.
The model names genes by KEGG entries, such as lbj:LBJ_0407. These are probably homologs, not this organism's own genes.

1. 4-epimerase (rxn38829_c), EC 5.1.3.2
   UDP-glucose ⇌ UDP-galactose  (cytosol)
   Genes: lbj:LBJ_0407 or lbj:LBJ_2956 or bsed:DN745_17615

2. Manninotriose Galactohydrolase (rxn34778_c), EC 3.2.1.22
   Manninotriose + H2O ⇌ Galactose + Melibiose  (cytosol)
   Genes: lbj:LBJ_2282

3. Galactosylglycerol Galactohydrolase (rxn34772_c), EC 3.2.1.22
   Galactosylglycerol + H2O ⇌ Glycerol + Galactose  (cytosol)
   Genes: lbj:LBJ_2282

4. Melibiitol Galactohydrolase (rxn34777_c), EC 3.2.1.22
   Melibiitol + H2O ⇌ Sorbitol + Galactose  (cytosol)
   Genes: lbj:LBJ_2282

5. Epimelibiose Galactohydrolase (rxn34769_c), EC 3.2.1.22
   Epimelibiose + H2O ⇌ D-Mannose + Galactose  (cytosol)
   Genes: lbj:LBJ_2282

6. 3-O-Alpha-D-Galactosyl-1D-Myo-Inositol Galactohydrolase (rxn34779_c), EC 3.2.1.22
   Galactinol + H2O ⇌ Galactose + L-Inositol  (cytosol)
   Genes: lbj:LBJ_2282

7. ATP:D-galactose 1-phosphotransferase (rxn34770_c), EC 2.7.1.6
   ATP + Galactose ⇌ D-Galactose 1-phosphate + ADP + H+  (cytosol)
   Genes: lbj:LBJ_0599

8. Melibiose Galactohydrolase (rxn15139_c), EC 3.2.1.22
   Melibiose + H2O ⇌ alpha-D-Galactose + ALPHA-D-GLUCOSE  (cytosol)
   Genes: lbj:LBJ_2282

9. R06070 (rxn38342_c), EC 3.2.1.-, 3.2.1.22
   Melitose + H2O ⇌ Sucrose + alpha-D-Galactose  (cytosol)
   Genes: lbj:LBJ_2282

10. Sucrose Alpha-Glucohydrolase (rxn33488_c), EC 3.2.1.10, 3.2.1.20, 3.2.1.26
   Sucrose + H2O ⇌ D-Fructose + ALPHA-D-GLUCOSE  (cytosol)
   Genes: lbj:LBJ_0964 or acm:AciX9_0202

11. R03634 (rxn38341_c), EC 3.2.1.22
   Stachyose + H2O ⇌ Melitose + alpha-D-Galactose  (cytosol)
   Genes: lbj:LBJ_2282

12. CTP:D-Tagatose 6-phosphate 1-phosphotransferase (rxn32803_c), EC 2.7.1.11
   D-Tagatose 6-phosphate + CTP ⇌ D-Tagatose 1,6-biphosphate + H+ + CDP  (cytosol)
   Genes: lbl:LBL_4110

13. ITP:D-Tagatose 6-phosphate 1-phosphotransferase (rxn32571_c), EC 2.7.1.11
   ITP + D-Tagatose 6-phosphate ⇌ IDP + H+ + D-Tagatose 1,6-biphosphate  (cytosol)
   Genes: lbl:LBL_4110

14. UTP:D-Tagatose 6-phosphate 1-phosphotransferase (rxn32492_c), EC 2.7.1.11
   UTP + D-Tagatose 6-phosphate ⇌ UDP + H+ + D-Tagatose 1,6-biphosphate  (cytosol)
   Genes: lbl:LBL_4110

15. ATP:D-tagatose-6-phosphate 1-phosphotransferase (rxn33087_c), EC 2.7.1.11, 2.7.1.144, 2.7.1.56
   ATP + D-Tagatose 6-phosphate ⇌ ADP + H+ + D-Tagatose 1,6-biphosphate  (cytosol)
   Genes: lbl:LBL_4110

Genes: lbj:LBJ_0964, acm:AciX9_0202, lbj:LBJ_0407, lbj:LBJ_2956, bsed:DN745_17615, lbj:LBJ_2282, lbl:LBL_4110, lbj:LBJ_0599